AGORA2 Salmonella enterica subsp enterica serovar Mississippi str 2010K 1406: Reactions with no subsystem
Organism: Salmonella enterica subsp enterica serovar Mississippi str 2010K 1406
34 reactions and 23 genes.

- ADP [cytosol] + 4 proton [periplasm] + hydrogenphosphate [cytosol] => ATP [cytosol] + Water [cytosol] + 3 proton [cytosol]. ATP synthase (four protons for one ATP), periplasmatic, no gene assigned.
- 2 proton [cytosol] + 0.5 O2 [cytosol] + Ubiquinol-8 [cytosol] => Water [cytosol] + 2 proton [periplasm] + Ubiquinone-8 [cytosol]. cytochrome oxidase bd (ubiquinol-8: 2 protons), periplasmatic, no gene assigned.
- Formate [cytosol] + 3 proton [cytosol] + Ubiquinone-8 [cytosol] => Carbon dioxide [cytosol] + 2 proton [periplasm] + Ubiquinol-8 [cytosol]. formate dehydrogenase (quinone-8: 2 protons), periplasmatic, no gene assigned.
- 2 Fe2+ + proton + Nicotinamide adenine dinucleotide <=> 2 Fe3+ + Nicotinamide adenine dinucleotide - reduced in the cytosol. Fe2 NAD oxidoreductase, encoded by B389_RS0108170.
- 0.0079397 10-Formyltetrahydrofolate + 0.0079397 2-Demethylmenaquinone 8 + 0.0079397 5-Methyltetrahydrofolate + 0.0079397 acyl carrier protein + 0.0018061 Peptidoglycan polymer (n subunits) + 0.0079397 Adenosylcobalamin + 0.26756 L-alanine + 0.0079397 S-Adenosyl-L-methionine + 0.1934 L-arginine + 0.14833 L-asparagine + 0.14833 L-aspartate + 41.2914 ATP + 0.0079397 calcium(2+) + 0.0079397 Chloride + 0.0085871 cardiolipin (tetraoctadecanoyl, n-C18:0) + 0.0085871 cardiolipin (14-methyl-hexadecanoyl, anteiso-C17) + 0.0085871 cardiolipin (15-methyl-hexadecanoyl, iso-C17) + 0.0079397 Coenzyme A + 0.0079397 Co2+ + 0.025039 core oligosaccharide lipid A + 0.026124 CTP + 0.0079397 Cu2+ + 0.056954 L-cysteine + 0.012872 dATP + 0.014001 dCTP + 0.014001 dGTP + DNA replication + 0.012872 dTTP + 0.0079397 Flavin adenine dinucleotide oxidized + 0.0079397 Fe2+ + 0.0079397 Fe3+ + 0.261 L-glutamine + 0.261 L-glutamate + 0.40933 Glycine + 0.0079397 Reduced glutathione + 0.042403 GTP + 41.257 proton + 0.081948 L-histidine + 0.27043 L-isoleucine + 0.0079397 potassium + 0.02504 KDO(2)-lipid IV(A) with laurate + 0.34746 L-leucine + 0.3237 L-lysine + 0.1135 L-methionine + 0.0079397 magnesium + 0.0079397 Mn2+ + 0.0079397 Menaquinone 8 + 0.0079397 Nicotinamide adenine dinucleotide + 0.0079397 Nicotinamide adenine dinucleotide phosphate + 0.0085871 phosphatidylethanolamine (dioctadecanoyl, n-C18:0) + 0.0085871 Phosphatidylethanolamine (14-methyl-hexadecanoyl, anteiso-C17) + 0.0085871 Phosphatidylethanolamine (15-methyl-hexadecanoyl, iso-C17) + 0.0085871 Phosphatidylglycerol (dioctadecanoyl, n-C18:0) + 0.0085871 Phosphatidylglycerol (14-methyl-hexadecanoyl, anteiso-C17) + 0.0085871 Phosphatidylglycerol (15-methyl-hexadecanoyl, iso-C17) + 0.17619 L-phenylalanine + 0.0079397 Protoheme + 0.16103 L-proline + Protein biosynthesis + 0.0079397 Putrescine + 0.0079397 Pyridoxal 5-phosphate + 0.0079397 Ubiquinone-8 + 0.0079397 Riboflavin + RNA transcription + 0.21675 L-serine + 0.0079397 Siroheme + 0.0079397 sulfate + 0.0079397 Spermidine + 0.0079397 5,6,7,8-Tetrahydrofolate + 0.0079397 Thiamine diphosphate + 0.18684 L-threonine + 0.054496 L-tryptophan + 0.11104 L-tyrosine + 0.0018061 Undecaprenyl diphosphate + 0.028225 UTP + 0.30772 L-valine + 0.0079397 Zinc => 0.0072242 Peptidoglycan polymer (n-1 subunits) + 41.257 ADP + 0.0079397 apoprotein + Produced biomass + 0.0079397 Cobinamide + 0.0079397 5,6-Dimethylbenzimidazole + 45.354 Water + 41.2491 hydrogenphosphate + 0.18489 Diphosphate in the cytosol. bio1, no gene assigned.
- proton + Nicotinamide adenine dinucleotide - reduced + Riboflavin => Nicotinamide adenine dinucleotide + Reduced riboflavin in the cytosol. flavin reductase (NAD) (EC 1.5.1.36, 1.5.1.41), encoded by B389_RS0120275.
- Reduced ferredoxin + Nicotinamide adenine dinucleotide phosphate => Oxidized ferredoxin + proton + Nicotinamide adenine dinucleotide phosphate - reduced in the cytosol. frdo (EC 1.18.1.2), encoded by B389_RS0120685 or WP_000796303.1.
- Hydrogen [cytosol] + 2 proton [cytosol] + Ubiquinone-8 [cytosol] => 2 proton [periplasm] + Ubiquinol-8 [cytosol]. hydrogenase (ubiquinone-8: 2 protons), periplasmatic, no gene assigned.
- proton + Nicotinamide adenine dinucleotide - reduced + Ubiquinone-8 => Nicotinamide adenine dinucleotide + Ubiquinol-8 in the cytosol. NADH dehydrogenase (ubiquinone-8 ) (EC 1.6.5.3), encoded by B389_RS0101660 or WP_000211057.1.
- 4.5 proton [cytosol] + Nicotinamide adenine dinucleotide - reduced [cytosol] + Ubiquinone-8 [cytosol] => 3.5 proton [periplasm] + Nicotinamide adenine dinucleotide [cytosol] + Ubiquinol-8 [cytosol]. NADH dehydrogenase (ubiquinone-8 & 3.5 protons), periplasmatic, no gene assigned.
- 2 proton [cytosol] + Nitrate [cytosol] + Ubiquinol-8 [cytosol] => Water [cytosol] + 2 proton [periplasm] + Nitrite [cytosol] + Ubiquinone-8 [cytosol]. Nitrate reductase (Ubiquinol-8), periplasmatic, no gene assigned.
- 5 proton + 3 Nicotinamide adenine dinucleotide - reduced + Nitrite => 2 Water + 3 Nicotinamide adenine dinucleotide + Ammonium in the cytosol. nitrite Reductase (NADH) (EC 1.7.1.15), encoded by 1212561.4.3358_50.peg.
- 5 proton + 3 Nicotinamide adenine dinucleotide phosphate - reduced + Nitrite => 2 Water + 3 Nicotinamide adenine dinucleotide phosphate + Ammonium in the cytosol. Nitrite reductase (NADP) (EC 1.7.1.4), encoded by 1212561.4.3358_50.peg.
- 6 Ferricytochrome c + 2 Water + Ammonium <=> 6 Ferrocytochrome C + 8 proton + Nitrite in the cytosol. Cytochrome c nitrite reductase (EC 1.7.2.2), encoded by B389_RS0115245.
- Nitrate [periplasm] + Ubiquinol-8 [cytosol] => Water [periplasm] + Nitrite [periplasm] + Ubiquinone-8 [cytosol]. Respiratory nitrate reductase, periplasmic (Ubiquinol), periplasmatic, no gene assigned.
- 2 proton [periplasm] + 3 Menaquinol 8 [cytosol] + Nitrite [periplasm] => 2 Water [periplasm] + 3 Menaquinone 8 [cytosol] + Ammonium [periplasm]. Ammonia-forming cytochrome c nitrite reductase, periplasmic (Menaquinol), periplasmatic, no gene assigned.
- Hydrogen [cytosol] + 2 proton [cytosol] + Menaquinone 8 [cytosol] => 2 proton [periplasm] + Menaquinol 8 [cytosol]. Hydrogenase (menaquinone8: 2 protons), periplasmatic, no gene assigned.
- 4 proton [cytosol] + Menaquinol 8 [cytosol] + 0.5 O2 [cytosol] => Water [cytosol] + 4 proton [periplasm] + Menaquinone 8 [cytosol]. Cytochrome oxidase, proton pump (Menaquinol), periplasmatic, no gene assigned.
- proton + Menaquinone 8 + Nicotinamide adenine dinucleotide - reduced => Menaquinol 8 + Nicotinamide adenine dinucleotide in the cytosol. NADH dehydrogenase (menaquinone-8 & 0 protons) (EC 1.6.5.3), encoded by WP_000211057.1 or B389_RS0101660.
- 2 proton [cytosol] + Menaquinol 8 [cytosol] + 0.5 O2 [cytosol] => Water [cytosol] + 2 proton [periplasm] + Menaquinone 8 [cytosol]. cytochrome oxidase bd (menaquinol-8: 2 protons), periplasmatic, no gene assigned.
- Dimethyl sulfoxide + Menaquinol 8 => Dimethyl sulfide + Water + Menaquinone 8 in the cytosol. Dimethyl sulfoxide reductase (Menaquinol 8) (EC 1.8.5.3), encoded by (B389_RS0102560 or B389_RS0115075 or B389_RS0121915) and (B389_RS0115080 or B389_RS0102565) and (B389_RS0102570 or B389_RS0115085 or B389_RS0124290).
- Dimethyl sulfoxide [periplasm] + Menaquinol 8 [cytosol] => Dimethyl sulfide [periplasm] + Water [periplasm] + Menaquinone 8 [cytosol]. Dimethyl sulfoxide reductase (Menaquinol), periplasmatic, no gene assigned.
- 2 proton [cytosol] + Menaquinol 8 [cytosol] + Nitrate [cytosol] => Water [cytosol] + 2 proton [periplasm] + Menaquinone 8 [cytosol] + Nitrite [cytosol]. Nitrate reductase (Menaquinol-8), periplasmatic, no gene assigned.
- Menaquinol 8 [cytosol] + Nitrate [periplasm] => Water [periplasm] + Menaquinone 8 [cytosol] + Nitrite [periplasm]. Respiratory nitrate reductase, periplasmic (Menaquinol), periplasmatic, no gene assigned.
- 2 proton [periplasm] + Nitrite [periplasm] + 3 Ubiquinol-8 [cytosol] => 2 Water [periplasm] + Ammonium [periplasm] + 3 Ubiquinone-8 [cytosol]. Ammonia-forming cytochrome c nitrite reductase, periplasmic (Ubiquinol), periplasmatic, no gene assigned.
- proton + Menaquinol 8 + Trimethylamine N-oxide => Water + Menaquinone 8 + trimethylamine in the cytosol. Trimethylamine N-oxide reductase (menaquinol 8) (EC 1.6.6.9), encoded by (B389_RS0102570 or B389_RS0115085 or B389_RS0124290) and (B389_RS0102565 or B389_RS0115080) and (B389_RS0102560 or B389_RS0115075 or B389_RS0121915).
- proton [periplasm] + Menaquinol 8 [cytosol] + Trimethylamine N-oxide [periplasm] => Water [periplasm] + Menaquinone 8 [cytosol] + trimethylamine [periplasm]. Trimethylamine N-oxide reductase menaquinol 8 (extracellular) irreversible, periplasmatic, no gene assigned.
- 2-Demethylmenaquinol 8 [cytosol] + proton [periplasm] + Trimethylamine N-oxide [periplasm] <=> 2-Demethylmenaquinone 8 [cytosol] + Water [periplasm] + trimethylamine [periplasm]. Trimethylamine N-oxide reductase demethylmenaquinol 8 (extracellular), periplasmatic, no gene assigned.
- 2-Demethylmenaquinone 8 + Hydrogen => 2-Demethylmenaquinol 8 in the cytosol. Hydrogenase (Demethylmenaquinone-8: 2 protons) (EC 1.12.99.6), encoded by (B389_RS0119665 or B389_RS0117420 or B389_RS0109525) and (B389_RS0109520 or B389_RS0117405 or B389_RS0119660).
- 2-Demethylmenaquinol 8 + Dimethyl sulfoxide => 2-Demethylmenaquinone 8 + Dimethyl sulfide + Water in the cytosol. Dimethyl sulfoxide reductase (Demethylmenaquinol 8) (EC 1.8.5.3), encoded by (B389_RS0115080 or B389_RS0102565) and (B389_RS0124290 or B389_RS0115085 or B389_RS0102570) and (B389_RS0102560 or B389_RS0121915 or B389_RS0115075).
- 2-Demethylmenaquinone 8 + proton + Nicotinamide adenine dinucleotide - reduced => 2-Demethylmenaquinol 8 + Nicotinamide adenine dinucleotide in the cytosol. NADH dehydrogenase (demethylmenaquinone-8 & 0 protons) (EC 1.6.5.3), encoded by B389_RS0101660 or WP_000211057.1.
- 2-Demethylmenaquinol 8 [cytosol] + Dimethyl sulfoxide [periplasm] => 2-Demethylmenaquinone 8 [cytosol] + Dimethyl sulfide [periplasm] + Water [periplasm]. Dimethyl sulfoxide reductase (2-demethylmenaquinone), periplasmatic, no gene assigned.
- 2-Demethylmenaquinol 8 + proton + Trimethylamine N-oxide => 2-Demethylmenaquinone 8 + Water + trimethylamine in the cytosol. Trimethylamine N-oxide reductase (demethylmenaquinol 8) (EC 1.6.6.9), encoded by (B389_RS0102560 or B389_RS0115075 or B389_RS0121915) and (B389_RS0115080 or B389_RS0102565) and (B389_RS0102570 or B389_RS0115085 or B389_RS0124290).
- Glycerol 3-phosphate + Chinone <=> Dihydroxyacetone phosphate + Hydroquinone in the cytosol. sn-glycerol 3-phosphate:quinone oxidoreductase, encoded by WP_000448182.1.

Genes: B389_RS0102560, B389_RS0115075, B389_RS0121915, B389_RS0115080, B389_RS0102565, B389_RS0102570, B389_RS0115085, B389_RS0124290, B389_RS0108170, B389_RS0120275, B389_RS0120685, WP_000796303.1, B389_RS0119665, B389_RS0117420, B389_RS0109525, B389_RS0109520, B389_RS0117405, B389_RS0119660, WP_000211057.1, B389_RS0101660, 1212561.4.3358_50.peg, B389_RS0115245, WP_000448182.1